Vitamin B6 metabolism - Bacillus thuringiensis HD1011
KEGG pathway btw00750
Organism: Bacillus thuringiensis HD1011 (Prokaryotes > Bacteria > Bacilli > Bacillus)
Genes are placed on KEGG's reference pathway by orthology. The organism may not use every step.
Class: Metabolism > Metabolism of cofactors and vitamins

Reactions
  2-Oxo-3-hydroxy-4-phosphobutanoate <=> O-Phospho-4-hydroxy-L-threonine. O-Phospho-4-hydroxy-L-threonine + 2-Oxoglutarate <=> 2-Oxo-3-hydroxy-4-phosphobutanoate + L-Glutamate (R05085, EC 2.6.1.52). Catalysed by phosphoserine aminotransferase: serC (BF38_4446).
  D-Ribose 5-phosphate + D-Glyceraldehyde 3-phosphate + L-Glutamine => Pyridoxal phosphate. D-Ribose 5-phosphate + D-Glyceraldehyde 3-phosphate + L-Glutamine <=> Pyridoxal phosphate + L-Glutamate + 3 H2O + Orthophosphate (R10089, EC 4.3.3.6). Catalysed by pyridoxal 5'-phosphate synthase pdxS subunit: BF38_1227; pyridoxal 5'-phosphate synthase pdxT subunit: pdxT (BF38_1228).
  O-Phospho-4-hydroxy-L-threonine => 4-Hydroxy-L-threonine. O-Phospho-4-hydroxy-L-threonine + H2O <=> 4-Hydroxy-L-threonine + Orthophosphate (R05086, EC 4.2.3.1). Catalysed by threonine synthase: thrC (BF38_3183).
  Pyridoxal => Pyridoxal phosphate. ATP + Pyridoxal <=> ADP + Pyridoxal phosphate (R00174, EC 2.7.1.35). Catalysed by pyridoxine kinase: pdxK (BF38_1136).
  Pyridoxine => Pyridoxine phosphate. ATP + Pyridoxine <=> ADP + Pyridoxine phosphate (R01909, EC 2.7.1.35). Catalysed by pyridoxine kinase: pdxK.
  Pyridoxamine => Pyridoxamine phosphate. ATP + Pyridoxamine <=> ADP + Pyridoxamine phosphate (R02493, EC 2.7.1.35). Catalysed by pyridoxine kinase: pdxK.

Modules complete in this genome
  Pyridoxal phosphate biosynthesis, R5P + glyceraldehyde-3P + glutamine => pyridoxal-P (M00916)
